Drug metabolism in Escherichia coli P0304816 13
Subsystem of AGORA2 Escherichia coli P0304816 13, a genome-scale metabolic model of Escherichia coli P0304816 13, version 2.01. It holds 185 reactions and 4 genes.

1. 1-hydroxy S-ibuprofen beta-glucuronidase
   1-hydroxy S-ibuprofen-glucuronide + H2O → 1-hydroxy S-ibuprofen + D-glucuronate + H+  (cytosol)
   Genes: 1116189.3.1713_56.peg

2. 1-OH-midazolam-glucuronide beta-glucuronidase
   1-OH-midazolam-glucuronide + H2O → 1-OH-midazolam + D-glucuronate  (cytosol)
   Genes: 1116189.3.1713_56.peg

3. 2-hydroxy-atorvastatin-acyl-glucuronide beta-glucuronidase
   2-hydroxy-atorvastatin-acyl-glucuronide + H2O → 2-hydroxy-atorvastatin-acid / ortho-hydroxy-atorvastatin acid + D-glucuronate + H+  (cytosol)
   Genes: 1116189.3.1713_56.peg

4. 2-hydroxy-atorvastatin-lactone-glucuronide beta-glucuronidase
   2-hydroxy-atorvastatin-lactone-glucuronide + H2O → 2-hydroxy-atorvastatin-lactone / ortho-hydroxy-atorvastatin lactone + D-glucuronate  (cytosol)
   Genes: 1116189.3.1713_56.peg

5. 2-hydroxy-S-ibuprofen beta-glucuronidase
   2-hydroxy S-ibuprofen-glucuronide + H2O → 2-hydroxy-S-ibuprofen + D-glucuronate + H+  (cytosol)
   Genes: 1116189.3.1713_56.peg

6. 2-Hydroxy Carbamazepine Glucuronide beta-glucuronidase
   2-Hydroxy Carbamazepine Glucuronide + H2O → 2-Hydroxycarbamazepine + D-glucuronate  (cytosol)
   Genes: 1116189.3.1713_56.peg

7. 2-Hydroxymetronidazole Glucuronide beta-glucuronidase
   2-Hydroxymetronidazole Glucuronide + H2O → 2-Hydroxymetronidazole + D-glucuronate  (cytosol)
   Genes: 1116189.3.1713_56.peg

8. 3-hydroxy S-ibuprofen beta-glucuronidase
   3-hydroxy S-ibuprofen-glucuronide + H2O → 3-hydroxy S-ibuprofen + D-glucuronate + H+  (cytosol)
   Genes: 1116189.3.1713_56.peg

9. 3-Hydroxy Carbamazepine Glucuronide beta-glucuronidase
   3-Hydroxy Carbamazepine Glucuronide + H2O → 3-Hydroxycarbamazepine + D-glucuronate  (cytosol)
   Genes: 1116189.3.1713_56.peg

10. 3-Hydroxydesloratadine Glucuronide beta-glucuronidase
   3-Hydroxydesloratadine Glucuronide + H2O → 3-Hydroxydesloratadine + D-glucuronate  (cytosol)
   Genes: 1116189.3.1713_56.peg

11. 3-Hydroxy N-Desethylamiodarone Glucuronide (3-Hydroxy_MDEA_Glc) (M15) beta-glucuronidase
   3-Hydroxy N-Desethylamiodarone Glucuronide (3-Hydroxy_MDEA_Glc) (M15) + H2O → 3-Hydroxy N-Desethylamiodarone (3-Hydroxy_MDEA) (M8) + D-glucuronate  (cytosol)
   Genes: 1116189.3.1713_56.peg

12. 3-Hydroxymorphinan O-Glucuronide beta-glucuronidase
   3-Hydroxymorphinan O-Glucuronide + H2O → 3-Hydroxymorphinan + D-glucuronate  (cytosol)
   Genes: 1116189.3.1713_56.peg

13. 4-Dehydroxytempol 1-O-Glucuronide beta-glucuronidase
   4-Dehydroxytempol 1-O-Glucuronide + H2O → 4-Dehydroxytempol + D-glucuronate + H+  (cytosol)
   Genes: 1116189.3.1713_56.peg

14. 4-OH-midazolam-glucuronide beta-glucuronidase
   4-OH-midazolam-glucuronide + H2O → 4-OH-midazolam + D-glucuronate  (cytosol)
   Genes: 1116189.3.1713_56.peg

15. 4-Hydroxydiclofenac Glucuronide beta-glucuronidase
   4-Hydroxydiclofenac Glucuronide + H2O → 4-Hydroxydiclofenac + D-glucuronate + H+  (cytosol)
   Genes: 1116189.3.1713_56.peg

16. 4-Hydroxybenzyl Ketoprofen Glucuronide beta-glucuronidase
   4-Hydroxybenzyl Ketoprofen Glucuronide + H2O → 4-Hydroxybenzyl Ketoprofen + D-glucuronate + H+  (cytosol)
   Genes: 1116189.3.1713_56.peg

17. 4-Hydroxy Levamisole Glucuronide beta-glucuronidase
   4-Hydroxy Levamisole Glucuronide + H2O → 4-Hydroxy Levamisole (M1) + D-glucuronate  (cytosol)
   Genes: 1116189.3.1713_56.peg

18. 4-Hydroxymethamphetamine Glucuronide beta-glucuronidase
   4-Hydroxymethamphetamine Glucuronide + H2O → 4-Hydroxymethamphetamine + D-glucuronate + H+  (cytosol)
   Genes: 1116189.3.1713_56.peg

19. 4-Hydroxypropranolol Glucuronide beta-glucuronidase
   4-Hydroxypropranolol Glucuronide + H2O → 4-Hydroxypropanolol + D-glucuronate  (cytosol)
   Genes: 1116189.3.1713_56.peg

20. 4-Hydroxy Triazolam Glucuronide beta-glucuronidase
   4-Hydroxy Triazolam Glucuronide + H2O → 4-Hydroxytriazolam + D-glucuronate  (cytosol)
   Genes: 1116189.3.1713_56.peg

21. 4-Hydroxyvoriconazole Glucuronide beta-glucuronidase
   4-Hydroxyvoriconazole Glucuronide + H2O → 4-Hydroxyvoriconazole + D-glucuronate + H+  (cytosol)
   Genes: 1116189.3.1713_56.peg

22. Dihydrouracil Dehydrogenase (NADP) (5,6-dihydro-fluorouracil)
   5,6-Dihydro-5-fluorouracil + NADP+ ⇌ 5-Fluorouracil + H+ + NADPH  (cytosol)
   Genes: 1116189.3.2304_36.peg

23. 5-hydroxy-fluvastatin-glucuronide beta-glucuronidase
   5-hydroxy-fluvastatin-glucuronide + H2O → 5-hydroxy-fluvastatin + D-glucuronate  (cytosol)
   Genes: 1116189.3.1713_56.peg

24. 5-Hydroxy-Sulfapyridine-O-Glucuronide beta-glucuronidase
   5-Hydroxy-Sulfapyridine-O-Glucuronide + H2O → 5-Hydroxy-Sulfapyridine + D-glucuronate + H+  (cytosol)
   Genes: 1116189.3.1713_56.peg

25. 6-beta-OH-gliclazide-glucuronide beta-glucuronidase
   6-beta-OH-gliclazide-glucuronide + H2O → 6-beta-OH-gliclazide + D-glucuronate  (cytosol)
   Genes: 1116189.3.1713_56.peg

26. 6-hydroxy-fluvastatin-glucuronide beta-glucuronidase
   6-hydroxy-fluvastatin-glucuronide + H2O → 6-hydroxy-fluvastatin + D-glucuronate  (cytosol)
   Genes: 1116189.3.1713_56.peg

27. 7-beta-OH-gliclazide beta-glucuronidase
   7-beta-OH-gliclazide-glucuronide + H2O → 7-beta-OH-gliclazide + D-glucuronate  (cytosol)
   Genes: 1116189.3.1713_56.peg

28. 7-hydroxy-Efavirenz Glucuronide beta-glucuronidase
   7-hydroxy-Efavirenz Glucuronide + H2O → 7-hydroxy-Efavirenz + D-glucuronate + H+  (cytosol)
   Genes: 1116189.3.1713_56.peg

29. 8 14-Dihydroxyefavirenz Glucuronide beta-glucuronidase
   8,14-Dihydroxyefavirenz Glucuronide + H2O → 8,14-Dihydroxyefavirenz + D-glucuronate + H+  (cytosol)
   Genes: 1116189.3.1713_56.peg

30. 8-hydroxy-Efavirenz Glucuronide beta-glucuronidase
   8-hydroxy-Efavirenz Glucuronide + H2O → 8-hydroxy-Efavirenz + D-glucuronate + H+  (cytosol)
   Genes: 1116189.3.1713_56.peg

31. 5-aminosalicylic acid acetylation
   5-Aminosalicylic Acid (Mesalamine) + Acetyl-CoA → N-Acetyl-5-Aminosalicylic Acid + CoA  (cytosol)
   Genes: 1116189.3.3722_48.peg

32. Acetaminophen glucuronide beta-glucuronidase
   Acetaminophen glucuronide + H2O → acetaminophen/ paracetamol + D-glucuronate  (cytosol)
   Genes: 1116189.3.1713_56.peg

33. Acetaminophen Glucuronide beta-glucuronidase
   Acetaminophen Glucuronide + H2O → acetaminophen/ paracetamol + D-glucuronate  (cytosol)
   Genes: 1116189.3.1713_56.peg

34. Acetyl 4-Aminobenzoylglycine Glucuronide beta-glucuronidase
   Acetyl 4-Aminobenzoylglycine Glucuronide + H2O → Acetyl 4-Aminobenzoylglycine + D-glucuronate  (cytosol)
   Genes: 1116189.3.1713_56.peg

35. Glycerone Phosphate Phosphohydrolase (Fostamatinib), periplasmatic
   O2 [periplasm] + R788 (Fostamatinib) [periplasm] → CO2 [periplasm] + H+ [cytosol] + phosphate [cytosol] + R406 [periplasm]

36. 4-Hydroxyalprazolam Glucuronide beta-glucuronidase
   4-Hydroxyalprazolam Glucuronide + H2O → 4-Hydroxyalprazolam + D-glucuronate  (cytosol)
   Genes: 1116189.3.1713_56.peg

37. Alpha-Hydroxyalprazolam Glucuronide beta-glucuronidase
   Alpha-Hydroxyalprazolam Glucuronide + H2O → Alpha-Hydroxyalprazolam + D-glucuronate  (cytosol)
   Genes: 1116189.3.1713_56.peg

38. Desmethylalfentanil Glucuronide (AM14 Glucuronide) beta-glucuronidase
   Desmethylalfentanil Glucuronide (AM14 Glucuronide) + H2O → Desmethylalfentanil (AM14) + D-glucuronate + H+  (cytosol)
   Genes: 1116189.3.1713_56.peg

39. AM1c-glucuronide (cyclosporine) beta-glucuronidase
   AM1c-glucuronide (cyclosporine) + H2O → AM1c (cyclosporine) + D-glucuronate  (cytosol)
   Genes: 1116189.3.1713_56.peg

40. N-(4-Hydroxyphenyl)Propanamide Glucuronide (AM5 Glucuronide) beta-glucuronidase
   N-(4-Hydroxyphenyl)Propanamide Glucuronide (AM5 Glucuronide) + H2O → N-(4-Hydroxyphenyl)Propanamide (AM5) + D-glucuronate + H+  (cytosol)
   Genes: 1116189.3.1713_56.peg

41. Desmethylnoralfentanil Glucuronide (AM6 Glucuronide) beta-glucuronidase
   Desmethylnoralfentanil Glucuronide (AM6 Glucuronide) + H2O → Desmethylnoralfentanil (AM6) + D-glucuronate + H+  (cytosol)
   Genes: 1116189.3.1713_56.peg

42. Carboxylamiodarone Glucuronide (M19) beta-glucuronidase
   Carboxylamiodarone Glucuronide (M19) + H2O → Carboxylamiodarone (M12) + D-glucuronate + H+  (cytosol)
   Genes: 1116189.3.1713_56.peg

43. Amiodarone Glucuronide (M16) beta-glucuronidase
   Amiodarone Glucuronide (M16) + H2O → Amiodarone + D-glucuronate + H+  (cytosol)
   Genes: 1116189.3.1713_56.peg

44. Amantadine M6 Glucuronide beta-glucuronidase
   Amantadine M6 Glucuronide + H2O → Oxidation Product Of M3 M6 + D-glucuronate  (cytosol)
   Genes: 1116189.3.1713_56.peg

45. 4-Aminobenzoylglycine Glucuronide beta-glucuronidase
   4-Aminobenzoylglycine Glucuronide + H2O → 4-Aminobenzoylglycine + D-glucuronate  (cytosol)
   Genes: 1116189.3.1713_56.peg

46. atorvastatin-acyl-glucuronide / G2 beta-glucuronidase
   atorvastatin-acyl-glucuronide / G2 → atorvastatin-lactone + D-glucuronate  (cytosol)
   Genes: 1116189.3.1713_56.peg

47. atorvastatin-ether-glucuronide -G1 beta-glucuronidase
   atorvastatin-ether-glucuronide -G1 + 2 H2O → atorvastatin-acid + 2 D-glucuronate  (cytosol)
   Genes: 1116189.3.1713_56.peg

48. atorvastatin-lactone-ether-glucuronide / G3 beta-glucuronidase
   atorvastatin-lactone-ether-glucuronide / G3 + H2O → atorvastatin-lactone + D-glucuronate  (cytosol)
   Genes: 1116189.3.1713_56.peg

49. Bis-(P-Hydroxy-Phenyl)-Pyridyl-2-Methane Glucuronide beta-glucuronidase
   Bis-(P-Hydroxy-Phenyl)-Pyridyl-2-Methane Glucuronide + H2O → (Bis-(P-Hydroxyphenyl)-Pyridyl-2-Methane + D-glucuronate + H+  (cytosol)
   Genes: 1116189.3.1713_56.peg

50. BILR M10 beta-glucuronidase
   BILR M10 + H2O → BILR 355 + D-glucuronate + H+  (cytosol)
   Genes: 1116189.3.1713_56.peg

51. BILR M12 beta-glucuronidase
   BILR M12 + H2O → BILR M7 + D-glucuronate + H+  (cytosol)
   Genes: 1116189.3.1713_56.peg

52. BILR M15 beta-glucuronidase
   BILR M15 + H2O → BILR M14 + D-glucuronate + H+  (cytosol)
   Genes: 1116189.3.1713_56.peg

53. BILR M16 beta-glucuronidase
   BILR M16 + H2O → BILR 355 + D-glucuronate + H+  (cytosol)
   Genes: 1116189.3.1713_56.peg

54. Bosentan Glucuronide beta-glucuronidase
   Bosentan Glucuronide + H2O → Bosentan + D-glucuronate + H+  (cytosol)
   Genes: 1116189.3.1713_56.peg

55. Benzoic Acid Glucuronide beta-glucuronidase
   Benzoic Acid Glucuronide + H2O → benzoate + D-glucuronate + H+  (cytosol)
   Genes: 1116189.3.1713_56.peg

56. Chloramphenicol Microbiota nitroreduction, periplasmatic
   Chloramphenicol [periplasm] + H+ [cytosol] + NADPH [cytosol] ⇌ H2O [cytosol] + NADP+ [cytosol] + Nitrosochloramphenicol [periplasm]

57. S-carboxy ibuprofen beta-glucuronidase
   S-carboxy ibuprofen glucuronide + H2O → S-carboxy ibuprofen + D-glucuronate + H+  (cytosol)
   Genes: 1116189.3.1713_56.peg

58. Carbamazepine Glucuronide beta-glucuronidase
   Carbamazepine Glucuronide + H2O → Carbamazepine + D-glucuronate  (cytosol)
   Genes: 1116189.3.1713_56.peg

59. Cytochrome Cbb3 oxidase (Ubiquinol), periplasmatic
   4 H+ [cytosol] + 0.5 O2 [cytosol] + Ubiquinol-8 [cytosol] → H2O [cytosol] + 4 H+ [periplasm] + Ubiquinone-8 [cytosol]

60. CD6168 Glucuronide beta-glucuronidase
   CD6168 Glucuronide + H2O → CD6168 + D-glucuronate + 2 H+  (cytosol)
   Genes: 1116189.3.1713_56.peg

61. Chloramphenicol 3-Glucuronide beta-glucuronidase
   Chloramphenicol 3-Glucuronide + H2O → Chloramphenicol + D-glucuronate  (cytosol)
   Genes: 1116189.3.1713_56.peg

62. Carboxycelecoxib Glucuronide beta-glucuronidase
   Carboxycelecoxib Glucuronide + H2O → Carboxycelecoxib + D-glucuronate + H+  (cytosol)
   Genes: 1116189.3.1713_56.peg

63. Celecoxib Glucuronide beta-glucuronidase
   Celecoxib Glucuronide + H2O → Celecoxib + D-glucuronate  (cytosol)
   Genes: 1116189.3.1713_56.peg

64. Clopidogrel Acyl-Beta-D-Glucuronide beta-glucuronidase
   Clopidogrel Acyl-Beta-D-Glucuronide + H2O → Clopidogrel Carboxylic Acid + D-glucuronate  (cytosol)
   Genes: 1116189.3.1713_56.peg

65. cerivastatin-M1-glucuronide beta-glucuronidase
   cerivastatin-M1-glucuronide + H2O → cerivastatin-M1 + D-glucuronate  (cytosol)
   Genes: 1116189.3.1713_56.peg

66. cerivastatin-M23-glucuronide beta-glucuronidase
   cerivastatin-M23-glucuronide + H2O → cerivastatin-M23 + D-glucuronate  (cytosol)
   Genes: 1116189.3.1713_56.peg

67. Clonazepam Microbiota nitroreduction, periplasmatic
   Clonazepam [periplasm] + 3 H+ [cytosol] + 3 NADPH [cytosol] ⇌ 7-Aminoclonazepam [periplasm] + 2 H2O [cytosol] + 3 NADP+ [cytosol]

68. Deaminated Amiodarone Glucuronide (M14) beta-glucuronidase
   Deaminated Amiodarone Glucuronide (M14) + H2O → Deaminated Amiodarone (M5) + D-glucuronate  (cytosol)
   Genes: 1116189.3.1713_56.peg

69. Diclofenac Acyl Glucuronide beta-glucuronidase
   Diclofenac Acyl Glucuronide + H2O → Diclofenac + D-glucuronate + H+  (cytosol)
   Genes: 1116189.3.1713_56.peg

70. Di-N-Desethylamiodarone Glucuronide Conjugate (DDEA_Glc) beta-glucuronidase
   Di-N-Desethylamiodarone Glucuronide Conjugate (DDEA_Glc) + H2O → Di-N-Desethylamiodarone (DDEA) + D-glucuronate  (cytosol)
   Genes: 1116189.3.1713_56.peg

71. Desmethylastemozole Glucuronide beta-glucuronidase
   Desmethylastemozole Glucuronide + H2O → Desmethylastemizole + D-glucuronate  (cytosol)
   Genes: 1116189.3.1713_56.peg

72. Digoxin 16-Glucuronide beta-glucuronidase
   Digoxin 16-Glucuronide + H2O → Digoxin + D-glucuronate + H+  (cytosol)
   Genes: 1116189.3.1713_56.peg

73. Deleobuvir Glucuronide beta-glucuronidase
   Deleobuvir Glucuronide + H2O → Deleobuvir + D-glucuronate + 2 H+  (cytosol)
   Genes: 1116189.3.1713_56.peg

74. Donepezil Metabolite M11 beta-glucuronidase
   Donepezil Metabolite M11 + H2O → 6-O-Desmethyldonepezil + D-glucuronate  (cytosol)
   Genes: 1116189.3.1713_56.peg

75. Donepezil Metabolite M12 beta-glucuronidase
   Donepezil Metabolite M12 + H2O → 5-O-Desmethyl Donepezil + D-glucuronate  (cytosol)
   Genes: 1116189.3.1713_56.peg

76. Donepezil Metabolite M13 beta-glucuronidase
   Donepezil Metabolite M13 + H2O → Donepezil Metabolite M9 + D-glucuronate  (cytosol)
   Genes: 1116189.3.1713_56.peg

77. Donepezil Metabolite M14 beta-glucuronidase
   Donepezil Metabolite M14 + H2O → Donepezil Metabolite M9 + D-glucuronate  (cytosol)
   Genes: 1116189.3.1713_56.peg

78. Etravarine Dihydroxylated Glucuronide beta-glucuronidase
   Etravarine Dihydroxylated Glucuronide + H2O → Etravarine Dihydroxylated (M4, M5, M6) + D-glucuronate + H+  (cytosol)
   Genes: 1116189.3.1713_56.peg

79. Dihydroxyvoriconazole Glucuronide beta-glucuronidase
   Dihydroxyvoriconazole Glucuronide + H2O → Dihydroxyvoriconazole + D-glucuronate + H+  (cytosol)
   Genes: 1116189.3.1713_56.peg

80. Dextrorphan O-Glucuronide beta-glucuronidase
   Dextrorphan O-Glucuronide + H2O → Dextrorphan + D-glucuronate + H+  (cytosol)
   Genes: 1116189.3.1713_56.peg

81. Efavirenz Glucuronide beta-glucuronidase
   Efavirenz Glucuronide + H2O → Efavirenz + D-glucuronate + H+  (cytosol)
   Genes: 1116189.3.1713_56.peg

82. Eltrombopag Glucuronide (M2) beta-glucuronidase
   Eltrombopag Glucuronide (M2) + H2O → Eltrombopag + D-glucuronate + H+  (cytosol)
   Genes: 1116189.3.1713_56.peg

83. Eltrombopag M4 (Glucuronide Conjugate) beta-glucuronidase
   Eltrombopag M4 (Glucuronide Conjugate) + H2O → D-glucuronate + H+ + Sb_Y (Intermediate Of M4)  (cytosol)
   Genes: 1116189.3.1713_56.peg

84. Estradiol-17-glucuronide beta-glucuronidase
   17beta-estradiol 3-glucosiduronic acid + H2O → Estradiol c + D-glucuronate + H+  (cytosol)
   Genes: 1116189.3.1713_56.peg

85. Estriol-16-glucuronide beta-glucuronidase
   16-Glucuronide-estriol + H2O → Estriol c + D-glucuronate + H+  (cytosol)
   Genes: 1116189.3.1713_56.peg

86. Estrone-3-glucuronide beta-glucuronidase
   estrone 3-glucosiduronic acid + H2O → Estrone cytosol + D-glucuronate + H+  (cytosol)
   Genes: 1116189.3.1713_56.peg

87. Ezetimibe Glucuronide beta-glucuronidase
   Ezetimibe Glucuronide + H2O → Ezetimibe + D-glucuronate  (cytosol)
   Genes: 1116189.3.1713_56.peg

88. Cytosine Deaminase (5-Fluorocytosine)
   5-Fluorocytosine + H2O + H+ → 5-Fluorouracil + Ammonium  (cytosol)
   Genes: 1116189.3.328.peg

89. Cytosine Deaminase (5-Fluorocytosine), periplasmatic
   5-Fluorocytosine + H2O + H+ → 5-Fluorouracil + Ammonium  (periplasm)

90. fluvstatin-glucuronide beta-glucuronidase
   fluvstatin-glucuronide + H2O → fluvastatin + D-glucuronate  (cytosol)
   Genes: 1116189.3.1713_56.peg

91. des-isopropyl-dihydro-fluvastatin-tetranor-glucuronide beta-glucuronidase
   des-isopropyl-dihydro-fluvastatin-tetranor-glucuronide + H2O → des-isopropyl-dihydro-fluvastatin-tetranor + D-glucuronate  (cytosol)
   Genes: 1116189.3.1713_56.peg

92. Galantamine Glucuronide beta-glucuronidase
   Galantamine Glucuronide + H2O → D-glucuronate + Galantamine  (cytosol)
   Genes: 1116189.3.1713_56.peg

93. Gemfibrozil 1-O-Beta-Glucuronide beta-glucuronidase
   Gemfibrozil 1-O-Beta-Glucuronide + H2O → D-glucuronate + Gemfibrozil + H+  (cytosol)
   Genes: 1116189.3.1713_56.peg

94. M3 Glucuronide beta-glucuronidase
   M3 Glucuronide + H2O → D-glucuronate + Gemfibrozil M3 (Benzoic Acid Metabolite) + H+  (cytosol)
   Genes: 1116189.3.1713_56.peg

95. M2 Glucuronide beta-glucuronidase
   M2 Glucuronide + H2O → D-glucuronate + Gemfibrozil M2 (Benzyl Alcohol Metabolite) + H+  (cytosol)
   Genes: 1116189.3.1713_56.peg

96. M1 Glucuronide beta-glucuronidase
   M1 Glucuronide + H2O → D-glucuronate + Gemfibrozil M1 (4-Ring Hydroxylated Metabolite) + H+  (cytosol)
   Genes: 1116189.3.1713_56.peg

97. glucuronide-thiomethyl-acetaminophen conjugate beta-glucuronidase
   glucuronide-thiomethyl-acetaminophen conjugate + H2O → D-glucuronate + thiomethyl-conjugate-acetaminophen  (cytosol)
   Genes: 1116189.3.1713_56.peg

98. H+/K+ Gastric/Non-Gastric P-ATPase And ABC ATPase, periplasmatic, EC 3.6.3.10, 3.6.3.12
   ATP [cytosol] + H2O [cytosol] + potassium [periplasm] → ADP [cytosol] + H+ [periplasm] + potassium [cytosol] + phosphate [cytosol]

99. Hesperetin 3 7-Diglucuronide beta-glucuronidase
   H2O + Hesperetin 3,7-Diglucuronide → D-glucuronate + Hesperetin 7-O-Glucuronide (Aglycone Of Hesperidin)  (cytosol)
   Genes: 1116189.3.1713_56.peg

100. Hesperetin 7-O-Glucuronide (Aglycone Of Hesperidin) beta-glucuronidase
   H2O + Hesperetin 7-O-Glucuronide (Aglycone Of Hesperidin) → D-glucuronate + Hesperetin  (cytosol)
   Genes: 1116189.3.1713_56.peg

101. Hesperetin 3 7-Diglucuronide beta-glucuronidase
   H2O + Hesperetin 3,7-Diglucuronide → D-glucuronate + Hesperetin 3-O-Glucuronide (Aglycone Of Hesperidin)  (cytosol)
   Genes: 1116189.3.1713_56.peg

102. Hesperetin 3-O-Glucuronide (Aglycone Of Hesperidin) beta-glucuronidase
   H2O + Hesperetin 3-O-Glucuronide (Aglycone Of Hesperidin) → D-glucuronate + Hesperetin  (cytosol)
   Genes: 1116189.3.1713_56.peg

103. Hesperetin 3-O-Glucuronide 7-Sulfate beta-glucuronidase
   H2O + Hesperetin 3-O-Glucuronide 7-Sulfate → D-glucuronate + H+ + Hesperetin 7-O-Sulfate  (cytosol)
   Genes: 1116189.3.1713_56.peg

104. Hesperetin 7-O-Glucuronide 3-Sulfate beta-glucuronidase
   H2O + Hesperetin 7-O-Glucuronide 3-Sulfate → D-glucuronate + H+ + Hesperetin 3-O-Sulfate  (cytosol)
   Genes: 1116189.3.1713_56.peg

105. ibuprofen acyl glucuronide beta-glucuronidase
   H2O + ibuprofen acyl glucuronide → D-glucuronate + H+ + ibuprofen-S  (cytosol)
   Genes: 1116189.3.1713_56.peg

106. Indomethacin Glucuronide beta-glucuronidase
   H2O + Indomethacin Glucuronide → D-glucuronate + H+ + Indomethacin  (cytosol)
   Genes: 1116189.3.1713_56.peg

107. Indanyl Glucuronide M1 beta-glucuronidase
   H2O + Indanyl Glucuronide M1 → D-glucuronate + H+ + Indinavir  (cytosol)
   Genes: 1116189.3.1713_56.peg

108. 5-aminosalicylic acid acetylation
   Acetyl-CoA + Isoniazid ⇌ N-Acetylisoniazid + CoA  (cytosol)
   Genes: 1116189.3.3722_48.peg

109. Isosorbide 5-Mononitrate 2-Beta-D-Glucuronide beta-glucuronidase
   H2O + Isosorbide 5-Mononitrate 2-Beta-D-Glucuronide → D-glucuronate + Isosorbide 5-Mononitrate  (cytosol)
   Genes: 1116189.3.1713_56.peg

110. Ketoprofen Glucuronide beta-glucuronidase
   H2O + Ketoprofen Glucuronide → D-glucuronate + H+ + Ketoprofen (2-(3-Benzoylphenyl)Propionic Acid)  (cytosol)
   Genes: 1116189.3.1713_56.peg

111. Losartan-N1-glucuronide beta-glucuronidase
   H2O + Losartan-N1-glucuronide → D-glucuronate + H+ + Losartan  (cytosol)
   Genes: 1116189.3.1713_56.peg

112. Losartan-M4 (glucuronide derivative) beta-glucuronidase
   H2O + Losartan-M4 (glucuronide derivative) → D-glucuronate + H+ + Losartan-E3174/ losartan-M6  (cytosol)
   Genes: 1116189.3.1713_56.peg

113. Losartan-N2-glucuronide / Losartan-M7 beta-glucuronidase
   H2O + Losartan-N2-glucuronide / Losartan-M7 → D-glucuronate + H+ + Losartan  (cytosol)
   Genes: 1116189.3.1713_56.peg

114. Midazolam-glucuronide beta-glucuronidase
   H2O + Midazolam-Glucuronide → D-glucuronate + H+ + Midazolam  (cytosol)
   Genes: 1116189.3.1713_56.peg

115. Midazolam Glucuronide beta-glucuronidase
   H2O + Midazolam Glucuronide → D-glucuronate + Midazolam  (cytosol)
   Genes: 1116189.3.1713_56.peg

116. Misonidazole Glucuronide beta-glucuronidase
   H2O + Misonidazole Glucuronide → D-glucuronate + Misonidazole  (cytosol)
   Genes: 1116189.3.1713_56.peg

117. Morphine 3-Glucuronide beta-glucuronidase
   H2O + Morphine 3-Glucuronide → D-glucuronate + H+ + Morphine  (cytosol)
   Genes: 1116189.3.1713_56.peg

118. Morphine 6-Glucuronide beta-glucuronidase
   H2O + Morphine 6-Glucuronide → D-glucuronate + H+ + Morphine  (cytosol)
   Genes: 1116189.3.1713_56.peg

119. Metronidazole Beta-D-Glucuronide beta-glucuronidase
   H2O + Metronidazole Beta-D-Glucuronide → D-glucuronate + Metronidazole  (cytosol)
   Genes: 1116189.3.1713_56.peg

120. Nisoldipine (M5) Glucuronide beta-glucuronidase
   H2O + Nisoldipine (M5) Glucuronide → D-glucuronate + H+ + Nisoldipine (M5)  (cytosol)
   Genes: 1116189.3.1713_56.peg

121. Norverapamil Glucuronide beta-glucuronidase
   H2O + H+ + Norverapamil Glucuronide → D-glucuronate + Norverapamil  (cytosol)
   Genes: 1116189.3.1713_56.peg

122. beta-glucuronidase reaction product export Norverapamil, periplasmatic
   Norverapamil [cytosol] → Norverapamil [periplasm]

123. Nitrazepam Microbiota nitroreduction, periplasmatic
   3 H+ [periplasm] + 3 NADPH [cytosol] + Nitrazepam, Benzalin, Neozepam [periplasm] ⇌ 7-Amino Nitrozepam [periplasm] + 2 H2O [periplasm] + 3 NADP+ [cytosol]

124. N-Hydroxylated Phenacetin Glucuronide beta-glucuronidase
   N-Hydroxylated Phenacetin Glucuronide + H2O → N-Hydroxylated Phenacetin + D-glucuronate  (cytosol)
   Genes: 1116189.3.1713_56.peg

125. O-Desmethylepigalantamine Glucuronide beta-glucuronidase
   H2O + O-Desmethylepigalantamine Glucuronide → D-glucuronate + O-Desmethylepigalantamine  (cytosol)
   Genes: 1116189.3.1713_56.peg

126. O-Desmethylgalantamine Glucuronide beta-glucuronidase
   H2O + O-Desmethylgalantamine Glucuronide → D-glucuronate + O-Desmethylgalantamine  (cytosol)
   Genes: 1116189.3.1713_56.peg

127. Etravarine Monohydroxylated Glucuronide (M7) beta-glucuronidase
   H2O + Etravarine Monohydroxylated Glucuronide (M7) → D-glucuronate + H+ + Etravarine Monohydroxylated (M1, M2, M3)  (cytosol)
   Genes: 1116189.3.1713_56.peg

128. Phenobarbital O-Glucuronide beta-glucuronidase
   H2O + Phenobarbital O-Glucuronide → D-glucuronate + P-Hydroxyphenobarbital  (cytosol)
   Genes: 1116189.3.1713_56.peg

129. 3-(3-Hydroxyphenyl)Propionate Glucuronide beta-glucuronidase
   H2O + 3-(3-Hydroxyphenyl)Propionate Glucuronide → D-glucuronate + p-hydroxyphenylpropionic acid  (cytosol)
   Genes: 1116189.3.1713_56.peg

130. Phenacetin Glucuronide beta-glucuronidase
   H2O + Phenacetin Glucuronide → N-Hydroxylated Phenacetin + D-glucuronate  (cytosol)
   Genes: 1116189.3.1713_56.peg

131. Probenecid Acyl Beta-D-Glucuronide beta-glucuronidase
   H2O + Probenecid Acyl Beta-D-Glucuronide → D-glucuronate + H+ + Probenecid  (cytosol)
   Genes: 1116189.3.1713_56.peg

132. Prontosil Glucuronide beta-glucuronidase
   H2O + Prontosil Glucuronide → D-glucuronate + Prontosil  (cytosol)
   Genes: 1116189.3.1713_56.peg

133. Propranolol Glucuronide beta-glucuronidase
   H2O + Propranolol Glucuronide → D-glucuronate + Propranolol  (cytosol)
   Genes: 1116189.3.1713_56.peg

134. Paroxetine Mii Glucuronide beta-glucuronidase
   H2O + Paroxetine Mii Glucuronide → D-glucuronate + H+ + Paroxetine Mii  (cytosol)
   Genes: 1116189.3.1713_56.peg

135. Paroxetine Mi Glucuronide beta-glucuronidase
   H2O + Paroxetine Mi Glucuronide → D-glucuronate + H+ + Paroxetine Mi  (cytosol)
   Genes: 1116189.3.1713_56.peg

136. pitavastatin-glucuronide beta-glucuronidase
   2 H2O + pitavastatin-glucuronide → 2 D-glucuronate + 2 H+ + pitavastatin  (cytosol)
   Genes: 1116189.3.1713_56.peg

137. pravastatin glucuronide beta-glucuronidase
   H2O + pravastatin glucuronide → D-glucuronate + pravastatin  (cytosol)
   Genes: 1116189.3.1713_56.peg

138. Lactam N-Glucuronide Of R406 beta-glucuronidase
   H2O + Lactam N-Glucuronide Of R406 → D-glucuronate + H+ + R406  (cytosol)
   Genes: 1116189.3.1713_56.peg

139. Glucuronide R529 beta-glucuronidase
   H2O + Glucuronide R529 → D-glucuronate + H+ + R529  (cytosol)
   Genes: 1116189.3.1713_56.peg

140. Regorafenib-glucuronide beta-glucuronidase
   H2O + regorafenib-N-ß-glucuronide → D-glucuronate + H+ + Regorafenib  (cytosol)
   Genes: 1116189.3.1713_56.peg

141. Repaglinide Acyl-Beta-D-Glucuronide beta-glucuronidase
   H2O + Repaglinide Acyl-Beta-D-Glucuronide → D-glucuronate + H+ + Repaglinide  (cytosol)
   Genes: 1116189.3.1713_56.peg

142. SKF 104557 Carbamyl Glucuronide beta-glucuronidase
   H2O + SKF 104557 Carbamyl Glucuronide → CO2 + D-glucuronate + H+ + SKF 104557 (N-Despropyl Ropinirole)  (cytosol)
   Genes: 1116189.3.1713_56.peg

143. SKF 96990 Glucuronide beta-glucuronidase
   H2O + SKF 96990 Glucuronide → D-glucuronate + SKF 96990  (cytosol)
   Genes: 1116189.3.1713_56.peg

144. SKF 89124 Glucuronide beta-glucuronidase
   H2O + SKF 89124 Glucuronide → D-glucuronate + Hydroxy Ropinirole  (cytosol)
   Genes: 1116189.3.1713_56.peg

145. rosuvastatin-glucuronide beta-glucuronidase
   2 H2O + rosuvastatin-glucuronide → 2 D-glucuronate + 2 H+ + rosuvastatin  (cytosol)
   Genes: 1116189.3.1713_56.peg

146. R-6-Hydroxywarfarin Glucuronate beta-glucuronidase
   R-6-Hydroxywarfarin Glucuronate + H2O → R-6-Hydroxywarfarin + D-glucuronate + 2 H+  (cytosol)
   Genes: 1116189.3.1713_56.peg

147. R-7-Hydroxy Warfarin Glucuronate beta-glucuronidase
   R-7-Hydroxy Warfarin Glucuronate + H2O → R-7-Hydroxywarfarin + D-glucuronate + 2 H+  (cytosol)
   Genes: 1116189.3.1713_56.peg

148. R-8-Hydroxywarfarin Glucuronate beta-glucuronidase
   R-8-Hydroxywarfarin Glucuronate + H2O → R-8-Hydroxywarfarin + D-glucuronate + 2 H+  (cytosol)
   Genes: 1116189.3.1713_56.peg

149. SCH 488128 beta-glucuronidase
   H2O + SCH 488128 → Ezetimibe + D-glucuronate  (cytosol)
   Genes: 1116189.3.1713_56.peg

150. SCH 57871 Glucuronide beta-glucuronidase
   H2O + SCH 57871 Glucuronide → D-glucuronate + SCH 57871  (cytosol)
   Genes: 1116189.3.1713_56.peg

151. Selenate reductase (2-demethylmenaquinone), periplasmatic
   2-Demethylmenaquinol 8 [cytosol] + selenate [periplasm] → 2-Demethylmenaquinone 8 [cytosol] + H2O [periplasm] + selenite [periplasm]

152. Selenate reductase (Menaquinol), periplasmatic
   Menaquinol 8 [cytosol] + selenate [periplasm] → H2O [periplasm] + Menaquinone 8 [cytosol] + selenite [periplasm]

153. Nw 1689 Acyl Glucuronide beta-glucuronidase
   H2O + Nw 1689 Acyl Glucuronide → D-glucuronate + H+ + Nw 1689 (N-Dealkylated Safinamide)  (cytosol)
   Genes: 1116189.3.1713_56.peg

154. Sulfathiazole Glucuronide beta-glucuronidase
   H2O + Sulfathiazole Glucuronide → D-glucuronate + Sulfathiazole  (cytosol)
   Genes: 1116189.3.1713_56.peg

155. simvastatin-acyl-glucuronide beta-glucuronidase
   H2O + simvastatin-acyl-glucuronide → D-glucuronate + H+ + simvastatin dihydroxy acid form  (cytosol)
   Genes: 1116189.3.1713_56.peg

156. 2-Sulfamoylacetylphenol Glucuronide beta-glucuronidase
   H2O + 2-Sulfamoylacetylphenol Glucuronide → D-glucuronate + H+ + 2-Sulfamoylacetylphenol  (cytosol)
   Genes: 1116189.3.1713_56.peg

157. SN38 glucuronide beta-glucuronidase
   H2O + SN38 glucuronide → D-glucuronate + H+ + SN-38  (cytosol)
   Genes: 1116189.3.1713_56.peg

158. Sulfinpyrazone Glucuronide beta-glucuronidase
   H2O + Sulfinpyrazone Glucuronide → D-glucuronate + Sulfinpyrazone  (cytosol)
   Genes: 1116189.3.1713_56.peg

159. Sulfinpyrazone Sulfone Glucuronide beta-glucuronidase
   H2O + Sulfinpyrazone Sulfone Glucuronide → D-glucuronate + Sulfinpyrazone Sulfone  (cytosol)
   Genes: 1116189.3.1713_56.peg

160. Sitagliptin M3 (Ether Glucuronide Conjugate Of A Hydroxylated Derivative) beta-glucuronidase
   H2O + Sitagliptin M3 (Ether Glucuronide Conjugate Of A Hydroxylated Derivative) → D-glucuronate + Sitagliptin  (cytosol)
   Genes: 1116189.3.1713_56.peg

161. Sitagliptin M4 (N-Carbomyl Glucuronide Conjugate) beta-glucuronidase
   H2O + H+ + Sitagliptin M4 (N-Carbomyl Glucuronide Conjugate) → CO2 + D-glucuronate + Sitagliptin  (cytosol)
   Genes: 1116189.3.1713_56.peg

162. S-4-Hydroxywarfarin Glucuronate beta-glucuronidase
   S-4-Hydroxywarfarin Glucuronate + H2O → S-4-Hydroxywarfarin + D-glucuronate + 2 H+  (cytosol)
   Genes: 1116189.3.1713_56.peg

163. S-6-Hydroxywarfarin Glucuronate beta-glucuronidase
   S-6-Hydroxywarfarin Glucuronate + H2O → S-6-Hydroxywarfarin + D-glucuronate + 2 H+  (cytosol)
   Genes: 1116189.3.1713_56.peg

164. N-(2-Methyl-3-Chlorophenyl)-Anthranilic Acid beta-glucuronidase
   H2O + N-(2-Methyl-3-Chlorophenyl)-Anthranilic Acid → D-glucuronate + H+ + Tolfenamic Acid  (cytosol)
   Genes: 1116189.3.1713_56.peg

165. Troglitazone Glucuronide beta-glucuronidase
   H2O + Troglitazone Glucuronide → D-glucuronate + Troglitazone  (cytosol)
   Genes: 1116189.3.1713_56.peg

166. NAD(P) transhydrogenase, periplasmatic, EC 1.6.1.1
   2 H+ [periplasm] + NADH [cytosol] + NADP+ [cytosol] → 2 H+ [cytosol] + NAD+ [cytosol] + NADPH [cytosol]

167. N-(2-Hydroxymethyl-3-Chlorophenyl)-Anthranilic Acid beta-glucuronidase
   H2O + N-(2-Hydroxymethyl-3-Chlorophenyl)-Anthranilic Acid → D-glucuronate + H+ + Tolfenamic Acid 2  (cytosol)
   Genes: 1116189.3.1713_56.peg

168. N-(2-Hydroxymethyl-3-Chloro-4-Hydroxyphenyl)-Anthranilic Acid beta-glucuronidase
   H2O + N-(2-Hydroxymethyl-3-Chloro-4-Hydroxyphenyl)-Anthranilic Acid → D-glucuronate + H+ + Tolfenamic Acid 2A  (cytosol)
   Genes: 1116189.3.1713_56.peg

169. N-(2-Formyl-3-Chlorophenyl) Anthranilic Acid beta-glucuronidase
   H2O + N-(2-Formyl-3-Chlorophenyl) Anthranilic Acid → D-glucuronate + H+ + Tolfenamic Acid 3  (cytosol)
   Genes: 1116189.3.1713_56.peg

170. Tolfenamic Acid M4A beta-glucuronidase
   H2O + Tolfenamic Acid M4A → D-glucuronate + H+ + Tolfenamic Acid 1A  (cytosol)
   Genes: 1116189.3.1713_56.peg

171. N-(2-Methyl-3- Chloro-4-Hydroxyphenyl)-Anthranilic Acid beta-glucuronidase
   H2O + N-(2-Methyl-3- Chloro-4-Hydroxyphenyl)-Anthranilic Acid → D-glucuronate + H+ + Tolfenamic Acid 1A  (cytosol)
   Genes: 1116189.3.1713_56.peg

172. Tolfenamic Acid M5A beta-glucuronidase
   H2O + Tolfenamic Acid M5A → D-glucuronate + Tolfenamic Acid 1B  (cytosol)
   Genes: 1116189.3.1713_56.peg

173. Tolfenamic Acid M5B beta-glucuronidase
   H2O + Tolfenamic Acid M5B → D-glucuronate + N-(2-Methyl-3-Chloro-5-Hydroxyphenyl)-Anthranilic Acid  (cytosol)
   Genes: 1116189.3.1713_56.peg

174. N-(2-Methyl-3-Chloro-5-Hydroxyphenyl)-Anthranilic Acid beta-glucuronidase
   H2O + N-(2-Methyl-3-Chloro-5-Hydroxyphenyl)-Anthranilic Acid → D-glucuronate + H+ + Tolfenamic Acid 1B  (cytosol)
   Genes: 1116189.3.1713_56.peg

175. N-(2-Carboxy-3-Chlorophenyl)-Anthranilic Acid beta-glucuronidase
   H2O + N-(2-Carboxy-3-Chlorophenyl)-Anthranilic Acid → D-glucuronate + H+ + Tolfenamic Acid 4  (cytosol)
   Genes: 1116189.3.1713_56.peg

176. N-(2-Methyl-3-Chloro-4-Metoxyphenyl)-Anthranilic Acid beta-glucuronidase
   H2O + N-(2-Methyl-3-Chloro-4-Metoxyphenyl)-Anthranilic Acid → D-glucuronate + H+ + Tolfenamic Acid 1X  (cytosol)
   Genes: 1116189.3.1713_56.peg

177. Telmisartan Glucuronide beta-glucuronidase
   H2O + Telmisartan Glucuronide → D-glucuronate + H+ + Telmisartan  (cytosol)
   Genes: 1116189.3.1713_56.peg

178. Tolcapone N-Acetyl Amino Glucuronide beta-glucuronidase
   H2O + Tolcapone N-Acetyl Amino Glucuronide → D-glucuronate + Tolcapone N-Acetyl Amino Metabolite  (cytosol)
   Genes: 1116189.3.1713_56.peg

179. Tolcapone Amine Glucuronide beta-glucuronidase
   H2O + Tolcapone Amine Glucuronide → D-glucuronate + Tolcapone Amine Derivative  (cytosol)
   Genes: 1116189.3.1713_56.peg

180. Tolcapone 3-Beta-D-Glucuronide beta-glucuronidase
   H2O + Tolcapone 3-Beta-D-Glucuronide → D-glucuronate + Tolcapone  (cytosol)
   Genes: 1116189.3.1713_56.peg

181. Tempol 1-O-Glucuronide And 4-O-Glucoside beta-glucuronidase
   H2O + Tempol 1-O-Glucuronide And 4-O-Glucoside → D-glucuronate + H+ + Tempol 4-O-Glucoside  (cytosol)
   Genes: 1116189.3.1713_56.peg

182. Tempol 4-O-Glucuronide beta-glucuronidase
   H2O + Tempol 4-O-Glucuronide → D-glucuronate + H+ + Tempol Hydroxylamine  (cytosol)
   Genes: 1116189.3.1713_56.peg

183. thiomethyl-sulphoxide-acetaminophen-glucuronide beta-glucuronidase
   H2O + thiomethyl-sulphoxide-acetaminophen-glucuronide → D-glucuronate + thiomethyl-sulphoxide-conjugate-acetaminophen  (cytosol)
   Genes: 1116189.3.1713_56.peg

184. Eltrombopag M3 (Glucuronide Conjugate) beta-glucuronidase
   2 S-Adenosyl-L-homocysteine + Eltrombopag M3 (Glucuronide Conjugate) + 4 H+ + 2 NADH → 2 S-Adenosyl-L-methionine + D-glucuronate + 2 NAD+ + Sb-611855 (Intermediate Of M3)  (cytosol)
   Genes: 1116189.3.1713_56.peg

185. glucuronide-conjugate of 3-methoxy-acetaminophen beta-glucuronidase
   S-Adenosyl-L-methionine + glucuronide-conjugate of 3-methoxy-acetaminophen + H2O → 3-methoxy-acetaminophen + S-Adenosyl-L-homocysteine + D-glucuronate + H+  (cytosol)
   Genes: 1116189.3.1713_56.peg

Genes: 1116189.3.1713_56.peg, 1116189.3.2304_36.peg, 1116189.3.3722_48.peg, 1116189.3.328.peg